filtered-Reactions.tbl (DriesClose/Validation-PaRMMoSaHN): 3-methylbutanol biosynthesis (engineered)
Organism: an organism or community that the file does not name
24 reactions and 10 genes.

reaction | equation | compartment | EC | gene rule | PMID
Ethanol:NAD+ oxidoreductase | NAD + Ethanol <-> H+ + NADH + Acetaldehyde | cytosol | 1.1.1.1 | MAHDIM_12250 | -
(2R,3S)-3-methylmalate:NAD+ oxidoreductase | NAD + D-erythro-3-Methylmalate -> CO2 + NADH + 2-Oxobutyrate | cytosol | 1.1.1.85 | MAHDIM_06870 | -
Glycerol:NAD+ oxidoreductase | NAD + Glycerol <-> H+ + NADH + D-Glyceraldehyde | cytosol | 1.1.1.1 | MAHDIM_01965 or MAHDIM_02315 or MAHDIM_07010 or MAHDIM_10890 or MAHDIM_12250 | -
acetyl-CoA:3-methyl-2-oxobutanoate C-acetyltransferase (thioester-hydrolysing, carboxymethyl-forming) | H2O + Acetyl-CoA + 3-Methyl-2-oxobutanoate -> H+ + CoA + 2-Isopropylmalate | cytosol | 2.3.3.13, 4.1.3.12 | MAHDIM_06865 | -
2-Isopropylmalate hydro-lyase | 2-Isopropylmalate <-> H2O + 2-Isopropylmaleate | cytosol | 4.2.1.33 | MAHDIM_06875 and (MAHDIM_06880 or MAHDIM_06885) | -
3-Isopropylmalate hydro-lyase | 3-Isopropylmalate <-> H2O + 2-Isopropylmaleate | cytosol | 4.2.1.33 | MAHDIM_06875 and (MAHDIM_06880 or MAHDIM_06885) | -
3-isopropylmalate dehydratase | 2-Isopropylmalate <-> 3-Isopropylmalate | cytosol | 4.2.1.33 | MAHDIM_06875 and (MAHDIM_06880 or MAHDIM_06885) | -
3-Isopropylmalate:NAD+ oxidoreductase | NAD + 3-Isopropylmalate <-> H+ + NADH + 2-isopropyl-3-oxosuccinate | cytosol | 1.1.1.85 | MAHDIM_06870 | -
3-isopropylmalate dehydrogenase | NAD + 3-Isopropylmalate -> CO2 + NADH + 4MOP | cytosol | 1.1.1.85 | MAHDIM_06870 | -
Retinol:NAD+ oxidoreductase | NAD + Retinol <-> H+ + NADH + Retinal | cytosol | 1.1.1.1 | MAHDIM_12250 | -
Propane-1,3-diol:NAD+ 1-oxidoreductase | H+ + NADH + Propanal <-> NAD + Optal | cytosol | 1.1.1.1 | MAHDIM_12250 | -
Phenylethylalcohol:NAD+ oxidoreductase | NAD + 2-phenylethanol <-> H+ + NADH + alpha-Tolualdehyde | cytosol | 1.1.1.1 | MAHDIM_12250 | -
4-Hydroxyphenylethanol:NAD+ oxidoreductase | NAD + Tyrosol <-> H+ + NADH + 4-Hydroxyphenylacetaldehyde | cytosol | 1.1.1.1 | MAHDIM_12250 | -
rxn03282 | NAD + 5beta-Cholestane-3alpha,7alpha,26-triol <-> H+ + NADH + 3alpha,7alpha-Dihydroxy-5beta-cholestan-26-al | cytosol | 1.1.1.1 | MAHDIM_12250 | -
3,4-Dihydroxyphenylethyleneglycol:NAD+ oxidoreductase | NAD + 3,4-Dihydroxyphenylethyleneglycol <-> H+ + NADH + 3,4-Dihydroxymandelaldehyde | cytosol | 1.1.1.1 | MAHDIM_12250 | -
3-Methylbutanol:NAD(P) oxidoreductase | NAD + Isoamyl alcohol <-> H+ + NADH + 3-Methylbutanal | cytosol | 1.1.1.1 | MAHDIM_12250 | -
1-hydroxymethylnaphthalene:NAD+ oxidoreductase | NAD + 1-Naphthalenemethanol <-> H+ + NADH + 1-Naphthaldehyde | cytosol | 1.1.1.1 | MAHDIM_12250 | -
(2-naphthyl)methanol:NAD+ oxidoreductase | NAD + (2-Naphthyl)methanol <-> H+ + NADH + 2-Naphthaldehyde | cytosol | 1.1.1.1 | MAHDIM_12250 | -
Trichloroethanol:NAD+ oxidoreductase | H+ + NADH + Chloral hydrate -> H2O + NAD + Trichloroethanol | cytosol | 1.1.1.1 | MAHDIM_12250 | -
alcophosphamide:NAD+ oxidoreductase | H+ + NADH + Aldophosphamide <-> NAD + Alcophosphamide | cytosol | 1.1.1.1 | MAHDIM_12250 | -
2-phenyl-1,3-propanediol monocarbamate:NAD+ oxidoreductase | NAD + 2-Phenyl-1,3-propanediol monocarbamate <-> H+ + NADH + 3-Carbamoyl-2-phenylpropionaldehyde | cytosol | 1.1.1.1 | MAHDIM_12250 | -
4-hydroxy-5-phenyltetrahydro-1,3-oxazin-2-one:NAD+ oxidoreductase | NAD + 4-Hydroxy-5-phenyltetrahydro-1,3-oxazin-2-one <-> H+ + NADH + 5-Phenyl-1,3-oxazinane-2,4-dione | cytosol | 1.1.1.1 | MAHDIM_12250 | -
trans-3-Chloro-2-propene-1-ol:NAD+ oxidoreductase | NAD + trans-3-Chloro-2-propene-1-ol <-> H+ + NADH + 3-Chloroallyl aldehyde | cytosol | 1.1.1.1 | MAHDIM_12250 | -
cis-3-Chloro-2-propene-1-ol:NAD+ oxidoreductase | NAD + cis-3-Chloro-2-propene-1-ol <-> H+ + NADH + cis-3-Chloroallyl aldehyde | cytosol | 1.1.1.1 | MAHDIM_12250 | -